One subsystem of SRR9219953.asm1 (Gibbons-Lab/2021_microbiome_course_data), a genome-scale metabolic model of an organism or community that the file does not name: 12 reactions and 18 genes.
The model file names no subsystems; reactions are grouped by the subsystem or pathway that their identifiers have in BiGG, VMH, KEGG or MetaCyc, so a group may be only a fragment of its pathway.

reaction | equation | compartment | EC | gene rule | PMID
Methylcrotonoyl-CoA carboxylase | 3-Methylbut-2-enoyl-CoA + ATP + Bicarbonate -> 3-Methylglutaconyl-CoA + ADP + H+ + Phosphate | cytosol | 6.4.1.4 | k141_47_24 | -
Methylglutaconyl-CoA hydratase | 3-Methylglutaconyl-CoA + H2O <-> Hydroxymethylglutaryl CoA | cytosol | 4.2.1.18 | k141_46_31 | -
MCTC_1 | 3-Methylbut-2-enoyl-CoA + ATP + Bicarbonate -> 3-Methylglutaconyl-CoA + ADP + Phosphate + H+ | cytosol | - | k141_19_39 | -
2-oxoisovalerate dehydrogenase (acylating; 4-methyl-2-oxopentaoate) | 4-Methyl-2-oxopentanoate + CoA + NAD+ <-> CO2 + Isovaleryl-CoA + NADH | cytosol | 1.2.1.25 | (k141_18_201 and k141_18_202) or (k141_18_201 and k141_48_185) or (k141_18_201 and k141_59_88) or (k141_59_88 and k141_95_872) | -
2-oxoisovalerate dehydrogenase (acylating; 3-methyl-2-oxobutanoate) | 3-Methyl-2-oxobutanoate + CoA + NAD+ -> CO2 + Isobutyryl-CoA + NADH | cytosol | 1.2.1.25 | (k141_18_201 and k141_18_202) or (k141_18_201 and k141_48_185) or (k141_18_201 and k141_59_88) or (k141_59_88 and k141_95_872) | -
R02661 | FAD + Isobutyryl-CoA <-> 2-Methylprop-2-enoyl-CoA + FADH2 | cytosol | - | k141_112_155 | -
3-hydroxyacyl-CoA dehydratase (3-hydroxyisobutyryl-CoA) (mitochondria) | 2-Methylprop-2-enoyl-CoA + H2O -> (S)-3-Hydroxyisobutyryl-CoA | cytosol | 4.2.1.17 | k141_18_117 or k141_46_31 or k141_59_98 | -
2-oxoisovalerate dehydrogenase (acylating; 3-methyl-2-oxopentanoate) | (S)-3-Methyl-2-oxopentanoate + CoA + NAD+ -> 2-Methylbutanoyl-CoA + CO2 + NADH | cytosol | 1.2.1.25 | (k141_18_201 and k141_18_202) or (k141_18_201 and k141_48_185) or (k141_18_201 and k141_59_88) or (k141_59_88 and k141_95_872) | -
2-oxoisovalerate dehydrogenase (acylating; 3-methyl-2-oxopentanoate) | 2-Methylbutanoyl-CoA + FAD -> Trans-2-Methylbut-2-enoyl-CoA + FADH2 | cytosol | 1.3.99.3 | k141_112_155 | -
2 Methylprop 2 enoyl CoA  2 Methylbut 2 enoyl CoA | Trans-2-Methylbut-2-enoyl-CoA + H2O -> (S)-3-Hydroxy-2-methylbutyryl-CoA | cytosol | 4.2.1.17 | k141_104_45 or k141_18_117 or k141_46_31 or k141_59_98 | -
3 hydroxyacyl CoA dehydrogenase  2 Methylacetoacetyl CoA | (S)-3-Hydroxy-2-methylbutyryl-CoA + NAD+ <-> 2-Methyl-3-acetoacetyl-CoA + H+ + NADH | cytosol | 1.1.1.178, 1.1.1.35 | k141_19_5 or k141_95_477 or k141_95_885 | -
2-Methylacetyl-CoA thiolase | 2-Methyl-3-acetoacetyl-CoA + CoA -> Acetyl-CoA + Propanoyl-CoA | cytosol | 2.3.1.16, 2.3.1.9 | k141_111_9 or k141_19_6 or k141_46_106 | -

Genes: k141_112_155, k141_18_117, k141_46_31, k141_59_98, k141_104_45, k141_19_5, k141_95_477, k141_95_885, k141_111_9, k141_19_6, k141_46_106, k141_47_24, k141_19_39, k141_18_201, k141_18_202, k141_48_185, k141_59_88, k141_95_872

Subsystem: Valine, leucine and isoleucine degradation